SGB_006 (petemeng/metagenomics-best-practices): vancomycin resistance II
Organism: an organism or community that the file does not name
5 reactions and 4 genes.

reaction | equation | compartment | EC | gene rule | PMID
glutamine racemase | L-Glutamine <-> D-Glutamine | cytosol | 5.1.1.10, 5.1.1.1 | SGB_006__k141_34808_3 or SGB_006__k141_43602_2 or SGB_006__k141_53070_2 or SGB_006__k141_57235_3 | -
serine racemase | L-Serine <-> D-Serine | cytosol | 5.1.1.10, 5.1.1.1 | SGB_006__k141_34808_3 or SGB_006__k141_43602_2 or SGB_006__k141_53070_2 or SGB_006__k141_57235_3 | -
ornithine racemase | Ornithine <-> D-Ornithine | cytosol | 5.1.1.10, 5.1.1.1 | SGB_006__k141_34808_3 or SGB_006__k141_43602_2 or SGB_006__k141_53070_2 or SGB_006__k141_57235_3 | -
2-Amino-3-mercaptopropionic acid racemase | L-Cysteine <-> D-Cysteine | cytosol | 5.1.1.10, 5.1.1.1 | SGB_006__k141_34808_3 or SGB_006__k141_43602_2 or SGB_006__k141_53070_2 or SGB_006__k141_57235_3 | -
amino-acid racemase | L-Amino acid <-> D-Amino acid | cytosol | 5.1.1.10, 5.1.1.1 | SGB_006__k141_34808_3 or SGB_006__k141_43602_2 or SGB_006__k141_53070_2 or SGB_006__k141_57235_3 | -

Genes: SGB_006__k141_34808_3, SGB_006__k141_43602_2, SGB_006__k141_53070_2, SGB_006__k141_57235_3